Path2Models BMID000000140500: Fatty acid elongation
Organism: Bacillus cereus var. anthracis (strain CI)
19 reactions and 14 genes.
The model assigns no subsystems; reactions are grouped by the KEGG pathway of their KEGG reaction, so a group may be only a fragment of its pathway. Arrows are two-way because the pipeline did not curate directions.

1. butanoyl-CoA:acetyl-CoA C-butanoyltransferase, EC 2.3.1.155, 2.3.1.16, 2.3.1.9
   CoA + 3-oxohexanoyl-CoA <=> acetyl-CoA(4-) + butanoyl-CoA  (intracellular)
   Genes: BACI_c35720 or BACI_c39880 or BACI_c53390 or BACI_c50150

2. Hexanoyl-CoA:acetyl-CoA C-acyltransferase, EC 2.3.1.155, 2.3.1.16, 2.3.1.9
   CoA + 3-oxooctanoyl-CoA <=> acetyl-CoA(4-) + hexanoyl-CoA  (intracellular)
   Genes: BACI_c50150

3. Octanoyl-CoA:acetyl-CoA C-acyltransferase, EC 2.3.1.155, 2.3.1.16, 2.3.1.9
   CoA + 3-oxodecanoyl-CoA <=> acetyl-CoA(4-) + octanoyl-CoA(4-)  (intracellular)
   Genes: BACI_c50150

4. Decanoyl-CoA:acetyl-CoA C-acyltransferase, EC 2.3.1.155, 2.3.1.16, 2.3.1.9
   CoA + 3-oxolauroyl-CoA <=> acetyl-CoA(4-) + decanoyl-CoA  (intracellular)
   Genes: BACI_c50150

5. Lauroyl-CoA:acetyl-CoA C-acyltransferase, EC 2.3.1.155, 2.3.1.16, 2.3.1.9
   CoA + 3-oxotetradecanoyl-CoA <=> acetyl-CoA(4-) + lauroyl-CoA(4-)  (intracellular)
   Genes: BACI_c50150

6. myristoyl-CoA:acetylCoA C-myristoyltransferase, EC 2.3.1.155, 2.3.1.16, 2.3.1.9
   CoA + 3-oxopalmitoyl-CoA(4-) <=> acetyl-CoA(4-) + myristoyl-CoA(4-)  (intracellular)
   Genes: BACI_c50150

7. (S)-hydroxyhexanoyl-CoA:NAD+ oxidoreductase, EC 1.1.1.211, 1.1.1.35
   H(+) + NADH(2-) + 3-oxohexanoyl-CoA <=> (S)-3-hydroxyhexanoyl-CoA + NAD(+)  (intracellular)
   Genes: BACI_c50160

8. (S)-Hydroxyhexanoyl-CoA hydro-lyase, EC 4.2.1.-, 4.2.1.17, 4.2.1.74
   H2O + trans-hex-2-enoyl-CoA <=> (S)-3-hydroxyhexanoyl-CoA  (intracellular)
   Genes: BACI_c45160

9. (S)-hydroxyoctanoyl-CoA:NAD+ oxidoreductase, EC 1.1.1.211, 1.1.1.35
   H(+) + NADH(2-) + 3-oxooctanoyl-CoA <=> (S)-3-hydroxyoctanoyl-CoA + NAD(+)  (intracellular)
   Genes: BACI_c50160

10. (S)-Hydroxyoctanoyl-CoA hydro-lyase, EC 4.2.1.17, 4.2.1.74
   H2O + trans-oct-2-enoyl-CoA <=> (S)-3-hydroxyoctanoyl-CoA  (intracellular)
   Genes: BACI_c45160

11. (S)-hydroxydecanoyl-CoA:NAD+ oxidoreductase, EC 1.1.1.211, 1.1.1.35
   H(+) + NADH(2-) + 3-oxodecanoyl-CoA <=> (S)-3-hydroxydecanoyl-CoA + NAD(+)  (intracellular)
   Genes: BACI_c50160

12. (S)-Hydroxydecanoyl-CoA hydro-lyase, EC 4.2.1.17, 4.2.1.74
   H2O + trans-dec-2-enoyl-CoA <=> (S)-3-hydroxydecanoyl-CoA  (intracellular)
   Genes: BACI_c45160 or MetaCyc_GHO7_2863_MONOMER or MetaCyc_GHO7_383_MONOMER or MetaCyc_GHO7_2253_MONOMER or MetaCyc_GHO7_3403_MONOMER or MetaCyc_GHO7_4428_MONOMER or MetaCyc_GHO7_4917_MONOMER

13. (S)-3-hydroxydodecanoyl-CoA:NAD+ oxidoreductase, EC 1.1.1.211, 1.1.1.35
   H(+) + NADH(2-) + 3-oxolauroyl-CoA <=> (S)-3-hydroxylauroyl-CoA + NAD(+)  (intracellular)
   Genes: BACI_c50160

14. (S)-3-Hydroxydodecanoyl-CoA hydro-lyase, EC 4.2.1.17, 4.2.1.74
   H2O + trans-dodec-2-enoyl-CoA(4-) <=> (S)-3-hydroxylauroyl-CoA  (intracellular)
   Genes: BACI_c45160

15. (S)-3-Hydroxytetradecanoyl-CoA:NAD+ oxidoreductase, EC 1.1.1.211, 1.1.1.35
   H(+) + NADH(2-) + 3-oxotetradecanoyl-CoA <=> (S)-3-hydroxytetradecanoyl-CoA + NAD(+)  (intracellular)
   Genes: BACI_c50160

16. (S)-3-Hydroxytetradecanoyl-CoA hydro-lyase, EC 4.2.1.17, 4.2.1.74
   H2O + trans-tetradec-2-enoyl-CoA <=> (S)-3-hydroxytetradecanoyl-CoA  (intracellular)
   Genes: BACI_c45160

17. (S)-3-Hydroxyhexadecanoyl-CoA:NAD+ oxidoreductase, EC 1.1.1.211, 1.1.1.35
   H(+) + NADH(2-) + 3-oxopalmitoyl-CoA(4-) <=> NAD(+) + (S)-3-hydroxypalmitoyl-CoA  (intracellular)
   Genes: BACI_c50160

18. (S)-3-Hydroxyhexadecanoyl-CoA hydro-lyase, EC 4.2.1.17, 4.2.1.74
   H2O + (E)-hexadec-2-enoyl-CoA <=> (S)-3-hydroxypalmitoyl-CoA  (intracellular)
   Genes: BACI_c45160

19. Palmitoyl-CoA hydrolase, EC 3.1.2.2, 3.1.2.22
   H2O + palmitoyl-CoA <=> H(+) + palmitate + CoA  (intracellular)
   Genes: BACI_c11280 or BACI_c45180